Amino sugar and nucleotide sugar metabolism - Psychrobacillus sp. INOP01
KEGG pathway psyb00520
Organism: Psychrobacillus sp. INOP01 (Prokaryotes > Bacteria > Bacilli > Psychrobacillus)
Projected from a reference pathway through KEGG orthologs, so not all of it need apply to this organism.
Class: Metabolism > Glycan biosynthesis and metabolism

UDP-MurNAc biosynthesis, Fru-6P => UDP-MurNAc (module M00995, complete in this genome):
1. D-Fructose 6-phosphate => D-Glucosamine 6-phosphate. L-Glutamine + D-Fructose 6-phosphate <=> L-Glutamate + D-Glucosamine 6-phosphate (R00768, EC 2.6.1.16). Catalysed by glutamine---fructose-6-phosphate transaminase (isomerizing): glmS (KD050_09625).
2. D-Glucosamine 6-phosphate <=> alpha-D-Glucosamine 1-phosphate. alpha-D-Glucosamine 1-phosphate <=> D-Glucosamine 6-phosphate (R02060, EC 5.4.2.10). Catalysed by phosphoglucosamine mutase: KD050_09635.
3. alpha-D-Glucosamine 1-phosphate => N-Acetyl-alpha-D-glucosamine 1-phosphate. Acetyl-CoA + alpha-D-Glucosamine 1-phosphate <=> CoA + N-Acetyl-alpha-D-glucosamine 1-phosphate (R05332, EC 2.3.1.157). Catalysed by bifunctional UDP-N-acetylglucosamine pyrophosphorylase / glucosamine-1-phosphate N-acetyltransferase: glmU (KD050_11145).
4. N-Acetyl-alpha-D-glucosamine 1-phosphate => UDP-N-acetyl-alpha-D-glucosamine. UTP + N-Acetyl-alpha-D-glucosamine 1-phosphate <=> Diphosphate + UDP-N-acetyl-alpha-D-glucosamine (R00416, EC 2.7.7.23). Catalysed by bifunctional UDP-N-acetylglucosamine pyrophosphorylase / glucosamine-1-phosphate N-acetyltransferase: glmU.
5. UDP-N-acetyl-alpha-D-glucosamine => UDP-N-acetyl-3-(1-carboxyvinyl)-D-glucosamine. Phosphoenolpyruvate + UDP-N-acetyl-alpha-D-glucosamine <=> UDP-N-acetyl-3-(1-carboxyvinyl)-D-glucosamine + Orthophosphate (R00660, EC 2.5.1.7). Catalysed by UDP-N-acetylglucosamine 1-carboxyvinyltransferase: KD050_14415, murA (KD050_14550).
6. UDP-N-acetyl-3-(1-carboxyvinyl)-D-glucosamine => UDP-N-acetylmuramate. UDP-N-acetylmuramate + NAD+ <=> UDP-N-acetyl-3-(1-carboxyvinyl)-D-glucosamine + NADH + H+ (R03191, EC 1.3.1.98). Catalysed by UDP-N-acetylmuramate dehydrogenase: murB (KD050_08425). Alternatively: UDP-N-acetylmuramate + NADP+ <=> UDP-N-acetyl-3-(1-carboxyvinyl)-D-glucosamine + NADPH + H+ (R03192, EC 1.3.1.98). Catalysed by UDP-N-acetylmuramate dehydrogenase: murB.

UDP-Glc biosynthesis, Glc => UDP-Glc (module M00549, complete in this genome):
1. alpha-D-Glucose => alpha-D-Glucose 6-phosphate. ATP + alpha-D-Glucose <=> ADP + alpha-D-Glucose 6-phosphate (R01786, EC 2.7.1.2). Catalysed by glucokinase: KD050_01365, KD050_12175.
2. alpha-D-Glucose 6-phosphate <=> D-Glucose 1-phosphate. D-Glucose 1-phosphate <=> alpha-D-Glucose 6-phosphate (R00959, EC 5.4.2.2). Catalysed by phosphoglucomutase: KD050_05725.
3. D-Glucose 1-phosphate <=> UDP-glucose. UTP + D-Glucose 1-phosphate <=> Diphosphate + UDP-glucose (R00289, EC 2.7.7.9). Catalysed by UTP--glucose-1-phosphate uridylyltransferase: galU (KD050_14865), galU (KD050_14940).

UDP-Gal biosynthesis, Gal => UDP-Gal (module M00554, complete in this genome):
1. alpha-D-Galactose => alpha-D-Galactose 1-phosphate. ATP + alpha-D-Galactose <=> ADP + alpha-D-Galactose 1-phosphate (R01092, EC 2.7.1.6). Catalysed by galactokinase: KD050_01370.
2. alpha-D-Galactose 1-phosphate <=> UDP-alpha-D-galactose. UDP-glucose + alpha-D-Galactose 1-phosphate <=> D-Glucose 1-phosphate + UDP-alpha-D-galactose (R00955, EC 2.7.7.12). Catalysed by UDPglucose--hexose-1-phosphate uridylyltransferase: galT (KD050_01380).

Further reactions:
  1,6-Anhydro-N-acetyl-beta-muramate => N-Acetylmuramic acid 6-phosphate. ATP + 1,6-Anhydro-N-acetyl-beta-muramate + H2O <=> ADP + N-Acetylmuramic acid 6-phosphate (R12755, EC 2.7.1.170). Catalysed by anhydro-N-acetylmuramic acid kinase: KD050_07630.
  UDP-glucose <=> UDP-alpha-D-galactose (R00291, EC 5.1.3.2). Catalysed by UDP-glucose 4-epimerase: galE (KD050_01375), KD050_04575.
  D-Glucosamine 6-phosphate => D-Fructose 6-phosphate. D-Glucosamine 6-phosphate + H2O <=> D-Fructose 6-phosphate + Ammonia (R00765, EC 3.5.99.6). Catalysed by glucosamine-6-phosphate deaminase: KD050_07135, KD050_15490.
  UDP-N-acetyl-alpha-D-glucosamine <=> UDP-N-acetyl-D-galactosamine (R00418, EC 5.1.3.7). Catalysed by UDP-N-acetylglucosamine/UDP-N-acetyl-alpha-D-glucosaminouronate 4-epimerase: KD050_14965.
  UDP-N-acetyl-alpha-D-glucosamine <=> UDP-N-acetyl-D-mannosamine (R00420, EC 5.1.3.14). Catalysed by UDP-N-acetylglucosamine 2-epimerase (non-hydrolysing): wecB (KD050_14495).
  N-Acetyl-D-mannosamine 6-phosphate <=> N-Acetyl-D-glucosamine 6-phosphate. N-Acetyl-D-glucosamine 6-phosphate <=> N-Acetyl-D-mannosamine 6-phosphate (R02087, EC 5.1.3.9). Catalysed by N-acylglucosamine-6-phosphate 2-epimerase: KD050_12490.
  N-Acetyl-D-glucosamine 6-phosphate => D-Glucosamine 6-phosphate. N-Acetyl-D-glucosamine 6-phosphate + H2O <=> D-Glucosamine 6-phosphate + Acetate (R02059, EC 3.5.1.25). Catalysed by N-acetylglucosamine-6-phosphate deacetylase: nagA (KD050_01315), nagA (KD050_07145).
  N-Acetyl-D-glucosamine => N-Acetyl-D-glucosamine 6-phosphate. Protein N(pi)-phospho-L-histidine + N-Acetyl-D-glucosamine <=> Protein histidine + N-Acetyl-D-glucosamine 6-phosphate (R05199, EC 2.7.1.193). Catalysed by sugar PTS system EIIA component: KD050_07160; N-acetylglucosamine PTS system EIICBA or EIICB component: nagE (KD050_07150).
  Chitobiose => N-Acetyl-D-glucosamine. Chitobiose + H2O <=> 2 N-Acetyl-D-glucosamine (R00022, EC 3.2.1.52). Catalysed by beta-N-acetylhexosaminidase: nagZ (KD050_07635), nagZ (KD050_08900); hexosaminidase: KD050_12505.
  N-Acetylmuramic acid 6-phosphate <=> N-Acetyl-D-glucosamine 6-phosphate. (R)-Lactate + N-Acetyl-D-glucosamine 6-phosphate <=> N-Acetylmuramic acid 6-phosphate + H2O (R08555, EC 4.2.1.126). Catalysed by N-acetylmuramic acid 6-phosphate etherase: murQ (KD050_07605).
  N-Acetylmuramate => N-Acetylmuramic acid 6-phosphate. N-Acetylmuramate + Protein N(pi)-phospho-L-histidine <=> N-Acetylmuramic acid 6-phosphate + Protein histidine (R08559, EC 2.7.1.192). Catalysed by sugar PTS system EIIA component: KD050_07160.
  alpha-D-Glucose 6-phosphate <=> beta-D-Fructose 6-phosphate (R02740, EC 5.3.1.9). Catalysed by glucose-6-phosphate isomerase: KD050_12230; glucose-6-phosphate isomerase, archaeal: KD050_15510.
  alpha-D-Glucose 6-phosphate <=> D-Fructose 6-phosphate (R13199, EC 5.3.1.9). Catalysed by glucose-6-phosphate isomerase: KD050_12230; glucose-6-phosphate isomerase, archaeal: KD050_15510.
  D-Glucose 1-phosphate <=> ADP-glucose. ATP + D-Glucose 1-phosphate <=> Diphosphate + ADP-glucose (R00948, EC 2.7.7.27). Catalysed by glucose-1-phosphate adenylyltransferase: KD050_18170, glgD (KD050_18175).
  D-Glucose 1-phosphate => dTDP-glucose. dTTP + D-Glucose 1-phosphate <=> Diphosphate + dTDP-glucose (R02328, EC 2.7.7.24). Catalysed by glucose-1-phosphate thymidylyltransferase: rfbA (KD050_04600).
  D-Fructose => D-Fructose 6-phosphate. ATP + D-Fructose <=> ADP + D-Fructose 6-phosphate (R00760, EC 2.7.1.4). Catalysed by fructokinase: KD050_16830.
  D-Glucose => alpha-D-Glucose 6-phosphate. Protein N(pi)-phospho-L-histidine + D-Glucose <=> Protein histidine + alpha-D-Glucose 6-phosphate (R02738, EC 2.7.1.199). Catalysed by sugar PTS system EIIA component: KD050_07160.

Modules complete in this genome:
  UDP-Glc biosynthesis, Glc => UDP-Glc (M00549)
  UDP-Gal biosynthesis, Gal => UDP-Gal (M00554)
  UDP-GlcNAc biosynthesis, prokaryotes, Fru-6P => UDP-GlcNAc (M00909)
  UDP-MurNAc biosynthesis, Fru-6P => UDP-MurNAc (M00995)
